One subsystem of Path2Models BMID000000141772, a genome-scale metabolic model of Escherichia coli O45:K1 (strain S88 / ExPEC): 16 reactions and 31 genes.
The model assigns no subsystems; reactions are grouped by the KEGG pathway of their KEGG reaction, so a group may be only a fragment of its pathway. Arrows are two-way because the pipeline did not curate directions.

reaction | equation | compartment | EC | gene rule | PMID
ATP:L-aspartate 4-phosphotransferase | ATP + L-aspartate(1-) ⇌ 4-phosphonato-L-aspartic acid(2-) + ADP | intracellular | 2.7.2.4 | ECS88_0002 or ECS88_4391 or ECS88_4497 or MetaCyc_GJWP_4470_MONOMER | -
L-Aspartate-4-semialdehyde:NADP+ oxidoreductase (phosphorylating) | H(+) + 4-phosphonato-L-aspartic acid(2-) + NADPH ⇌ L-aspartate 4-semialdehyde + NADP(+) + phosphate | intracellular | 1.2.1.11 | ECS88_3831 or MetaCyc_GJWP_3815_MONOMER | -
L-Homoserine:NAD+ oxidoreductase | H(+) + NADH(2-) + L-aspartate 4-semialdehyde ⇌ L-homoserine zwitterion + NAD(+) | intracellular | 1.1.1.3 | ECS88_0002 or ECS88_4391 | -
L-homoserine:NADP+ oxidoreductase | H(+) + L-aspartate 4-semialdehyde + NADPH ⇌ L-homoserine zwitterion + NADP(+) | intracellular | 1.1.1.3 | ECS88_0002 or ECS88_4391 or MetaCyc_GJWP_2_MONOMER or MetaCyc_GJWP_4368_MONOMER | -
2,3,4,5-Tetrahydrodipicolinate:NADP+ oxidoreductase | H(+) + NADPH + (S)-2,3-dihydrodipicolinate ⇌ (S)-2,3,4,5-tetrahydrodipicolinate(2-) + NADP(+) | intracellular | 1.3.1.26 | ECS88_0031 or MetaCyc_GJWP_32_MONOMER | -
2,3,4,5-Tetrahydrodipicolinate:NAD+ oxidoreductase | H(+) + NADH(2-) + (S)-2,3-dihydrodipicolinate ⇌ (S)-2,3,4,5-tetrahydrodipicolinate(2-) + NAD(+) | intracellular | 1.3.1.26 | ECS88_0031 | -
Succinyl-CoA:2,3,4,5-tetrahydropyridine-2,6-dicarboxylate N-succinyltransferase | H2O + (S)-2,3,4,5-tetrahydrodipicolinate(2-) + succinyl-CoA(5-) ⇌ CoA + L-2-succinylamino-6-oxoheptanedioate(3-) | intracellular | 2.3.1.117 | ECS88_0175 | -
N-Succinyl-L-2,6-diaminoheptanedioate:2-oxoglutarate amino-transferase | L-2-succinylamino-6-oxoheptanedioate(3-) + L-glutamate ⇌ N-(3-carboxylatopropionyl)-LL-2,6-diaminopimelate(2-) + 2-oxoglutarate | intracellular | 2.6.1.17 | ECS88_3750 or MetaCyc_GJWP_1799_MONOMER | -
N-Succinyl-LL-2,6-diaminoheptanedioate amidohydrolase | succinate(2-) + (2S,6S)-2,6-diaminopimelic acid dizwitterion ⇌ N-(3-carboxylatopropionyl)-LL-2,6-diaminopimelate(2-) + H2O | intracellular | 3.5.1.18 | ECS88_2652 or MetaCyc_GJWP_2644_MONOMER | -
R04336 | H(+) + H2O + (S)-2,3,4,5-tetrahydrodipicolinate(2-) ⇌ (S)-2-amino-6-oxopimelate | intracellular | 3.5.99.- | - | -
L-aspartate-4-semialdehyde hydro-lyase [adding pyruvate and cyclizing; (2S,4S)-4-hydroxy-2,3,4,5-tetrahydrodipicolinate-forming] | pyruvate + L-aspartate 4-semialdehyde ⇌ H(+) + H2O + (4S)-4-hydroxy-2,3,4,5-tetrahydro-(2S)-dipicolinate | intracellular | 4.3.3.-, 4.3.3.7 | ECS88_0711 or ECS88_2660 or ECS88_3863 or ECS88_4909 or MetaCyc_GJWP_709_MONOMER or MetaCyc_GJWP_2651_MONOMER | -
UDP-N-acetylmuramoyl-L-alanyl-D-glutamyl-meso-2,6-diaminoheptanedioate:D-alanyl-D-alanine ligase(ADP-forming) | H(+) + UDP-N-acetylmuramoyl-L-alanyl-D-glutamyl-6-carboxy-L-lysyl-D-alanyl-D-alanine + ADP + phosphate ⇌ UDP-N-acetylmuramoyl-L-alanyl-D-gamma-glutamyl-meso-2,6-diaminoheptanedioate(4-) + ATP + D-alanyl-D-alanine | intracellular | 6.3.2.10, 6.3.2.15 | ECS88_0089 or MetaCyc_GJWP_92_MONOMER | -
UDP-N-acetylmuramoyl-L-alanyl-D-glutamate:(L)-meso-2,6-diaminoheptanedioate gamma-ligase (ADP-forming) | H(+) + UDP-N-acetylmuramoyl-L-alanyl-D-gamma-glutamyl-meso-2,6-diaminoheptanedioate(4-) + ADP + phosphate ⇌ ATP + meso-2,6-diaminopimelic acid dizwitterion + UDP-N-acetylmuramoyl-L-alanyl-D-glutamate(4-) | intracellular | 6.3.2.13 | ECS88_0088 or MetaCyc_GJWP_91_MONOMER | -
LL-2,6-Diaminoheptanedioate 2-epimerase | (2S,6S)-2,6-diaminopimelic acid dizwitterion ⇌ meso-2,6-diaminopimelic acid dizwitterion | intracellular | 5.1.1.7 | ECS88_4235 or MetaCyc_GJWP_4219_MONOMER | -
meso-2,6-diaminoheptanedioate carboxy-lyase (L-lysine-forming) | H(+) + meso-2,6-diaminopimelic acid dizwitterion ⇌ CO(2) + L-lysinium(1+) | intracellular | 4.1.1.20 | ECS88_3135 or MetaCyc_GJWP_3122_MONOMER | -
2-Hydroxybutane-1,2,4-tricarboxylate hydro-lyase | H2O + but-1-ene-1,2,4-tricarboxylate ⇌ (2R)-homocitrate | intracellular | 4.2.1.114, 4.2.1.36, 4.2.1.79 | ECS88_0788 or ECS88_1416 | -

Genes: ECS88_0002, ECS88_4391, ECS88_4497, MetaCyc_GJWP_4470_MONOMER, ECS88_3831, MetaCyc_GJWP_3815_MONOMER, MetaCyc_GJWP_2_MONOMER, MetaCyc_GJWP_4368_MONOMER, ECS88_0089, MetaCyc_GJWP_92_MONOMER, ECS88_0711, ECS88_2660, ECS88_3863, ECS88_4909, MetaCyc_GJWP_709_MONOMER, MetaCyc_GJWP_2651_MONOMER, ECS88_0031, MetaCyc_GJWP_32_MONOMER, ECS88_0175, ECS88_3750, MetaCyc_GJWP_1799_MONOMER, ECS88_2652, MetaCyc_GJWP_2644_MONOMER, ECS88_4235, MetaCyc_GJWP_4219_MONOMER, ECS88_3135, MetaCyc_GJWP_3122_MONOMER, ECS88_0088, MetaCyc_GJWP_91_MONOMER, ECS88_0788, ECS88_1416

Subsystem: Lysine biosynthesis